Muricomes_sp000509105_MODEL (pavan-kumar-s/community_modelling): Lysine degradation
Organism: an organism or community that the file does not name
3 reactions and 3 genes.
The model file names no subsystems; reactions are grouped by the subsystem or pathway that their identifiers have in BiGG, VMH, KEGG or MetaCyc, so a group may be only a fragment of its pathway.

reaction | equation | compartment | EC | gene rule | PMID
rxn00994_c0: Butanoyl-CoA:acetoacetate CoA-transferase | Butyrate + Acetoacetyl-CoA -> Butyryl-CoA + Acetoacetate | cytosol | 2.8.3.9 | Muricomes_sp000509105.CDS.1293 and Muricomes_sp000509105.CDS.1150 | -
rxn00322_c0: L-lysine carboxy-lyase (cadaverine-forming) | L-Lysine + H+ -> CO2 + Cadaverine | cytosol | 4.1.1.18 | Muricomes_sp000509105.CDS.1102 | -
rxn02916_c0: 6-Amino-2-oxohexanoate cyclation | 2-Oxo-6-aminocaproate -> H2O + H+ + delta1-Piperideine-2-carboxylate | cytosol | - | - | -